Pentose phosphate pathway in Saccharomyces cerevisiae S288C
Subsystem of Model Exported from COBRA Toolbox (hongzhonglu/yeast_GEM_multi_omics_analysis), a genome-scale metabolic model of Saccharomyces cerevisiae S288C. It holds 15 reactions and 20 genes.

reaction | equation | compartment | EC | gene rule | PMID
r_0332: deoxyribokinase | 2-deoxy-D-ribose + ATP => 2-deoxy-D-ribose 5-phosphate + ADP + H+ | cytoplasm | - | RBK1 [YCR036W] | -
r_0888: phosphoglucomutase | D-glucose 6-phosphate <=> D-glucose 1-phosphate | cytoplasm | - | PGM2 [YMR105C] or PGM1 [YKL127W] | -
r_0907: phosphopentomutase | alpha-D-ribose 1-phosphate(2-) <=> ribose-5-phosphate | cytoplasm | - | PGM1 [YKL127W] or PGM2 [YMR105C] or PRM15 [YMR278W] | -
r_0916: phosphoribosylpyrophosphate synthetase | ATP + ribose-5-phosphate => AMP + H+ + PRPP | cytoplasm | - | (PRS1 [YKL181W] and PRS2 [YER099C]) or (PRS1 [YKL181W] and PRS3 [YHL011C]) or (PRS1 [YKL181W] and PRS4 [YBL068W]) or (PRS2 [YER099C] and PRS5 [YOL061W]) or (PRS4 [YBL068W] and PRS5 [YOL061W]) | -
r_0982: ribose-5-phosphate isomerase | D-ribulose 5-phosphate <=> ribose-5-phosphate | cytoplasm | - | RKI1 [YOR095C] | -
r_1049: transketolase 1 | D-xylulose 5-phosphate + ribose-5-phosphate <=> glyceraldehyde 3-phosphate + sedoheptulose 7-phosphate | cytoplasm | - | TKL2 [YBR117C] or TKL1 [YPR074C] | -
r_1048: transaldolase | glyceraldehyde 3-phosphate + sedoheptulose 7-phosphate <=> D-erythrose 4-phosphate + D-fructose 6-phosphate | cytoplasm | - | NQM1 [YGR043C] or TAL1 [YLR354C] | -
r_1050: transketolase 2 | D-erythrose 4-phosphate + D-xylulose 5-phosphate <=> D-fructose 6-phosphate + glyceraldehyde 3-phosphate | cytoplasm | - | TKL2 [YBR117C] or TKL1 [YPR074C] | -
r_0969: ribokinase | ATP + D-ribose => ADP + H+ + ribose-5-phosphate | cytoplasm | - | RBK1 [YCR036W] | -
r_4384: D-Gluconate:NADP+ 5-oxidoreductase | H+ + NADPH + 5-dehydro-D-gluconate => NADP(+) + D-gluconate | cytoplasm | - | - | -
r_0466: glucose 6-phosphate dehydrogenase | D-glucose 6-phosphate + NADP(+) => 6-O-phosphono-D-glucono-1,5-lactone + H+ + NADPH | cytoplasm | - | ZWF1 [YNL241C] | -
r_0091: 6-phosphogluconolactonase | 6-O-phosphono-D-glucono-1,5-lactone + H2O => 6-phospho-D-gluconate + H+ | cytoplasm | - | SOL4 [YGR248W] or SOL3 [YHR163W] | -
r_0889: phosphogluconate dehydrogenase | 6-phospho-D-gluconate + NADP(+) => CO2 + D-ribulose 5-phosphate + NADPH | cytoplasm | - | GND2 [YGR256W] or GND1 [YHR183W] | -
r_0984: ribulose 5-phosphate 3-epimerase | D-ribulose 5-phosphate <=> D-xylulose 5-phosphate | cytoplasm | - | RPE1 [YJL121C] | -
r_4567: 6-phosphogluconate phosphatase | 6-phospho-D-gluconate + H2O => phosphate + D-gluconate | cytoplasm | - | - | -

Genes: SOL4, SOL3, RBK1, ZWF1, PGM2, PGM1, GND2, GND1, PRM15, PRS1, PRS2, PRS3, PRS4, PRS5, RKI1, RPE1, NQM1, TAL1, TKL2, TKL1